EMBL GEMs Rhodopseudomonas palustris BisA53: Alanine and Aspartate Metabolism
Organism: Rhodopseudomonas palustris BisA53
5 reactions and 7 genes.
The model file names no subsystems; reactions are grouped by the subsystem or pathway that their identifiers have in BiGG, VMH, KEGG or MetaCyc, so a group may be only a fragment of its pathway.

1. Alanine racemase, EC 5.1.1.1
   L-Alanine <-> D-Alanine  (cytosol)
   Genes: WP_011664742.1

2. L-alanine transaminase, EC 2.6.1.2
   2-Oxoglutarate + L-Alanine <-> L-Glutamate + Pyruvate  (cytosol)
   Genes: WP_041800791.1

3. Aspartate transaminase, EC 2.6.1.1
   2-Oxoglutarate + L-Aspartate <-> L-Glutamate + Oxaloacetate  (cytosol)
   Genes: WP_011663442.1 or WP_011664394.1 or WP_011665561.1

4. Asparagine synthase (glutamine-hydrolysing), EC 6.3.5.4
   L-Aspartate + ATP + L-Glutamine + H2O -> AMP + L-Asparagine + L-Glutamate + H+ + Diphosphate  (cytosol)
   Genes: WP_011662034.1

5. L-aspartate oxidase, EC 1.4.3.2
   L-Aspartate + H2O + O2 -> Hydrogen peroxide + Ammonium + Oxaloacetate  (cytosol)
   Genes: WP_011665783.1

Genes: WP_011664742.1, WP_041800791.1, WP_011662034.1, WP_011665783.1, WP_011663442.1, WP_011664394.1, WP_011665561.1